One subsystem of Path2Models BMID000000142113, a genome-scale metabolic model of Campylobacter jejuni subsp. jejuni (strain IA3902): 31 reactions and 16 genes.
The model assigns no subsystems; reactions are grouped by the KEGG pathway of their KEGG reaction, so a group may be only a fragment of its pathway. Arrows are two-way because the pipeline did not curate directions.

1. 2-(Nomega-L-arginino)succinate arginine-lyase (fumarate-forming), EC 4.3.2.1
   L-argininium(1+) + fumarate(2-) ⇌ (N(omega)-L-arginino)succinate(1-)  (intracellular)
   Genes: CJSA_0876

2. L-Citrulline:L-aspartate ligase (AMP-forming), EC 6.3.4.5
   H(+) + diphosphate(3-) + AMP + (N(omega)-L-arginino)succinate(1-) ⇌ L-citrulline zwitterion + ATP + L-aspartate(1-)  (intracellular)
   Genes: CJSA_0630

3. Carbamoyl-phosphate:L-ornithine carbamoyltransferase, EC 2.1.3.3
   H(+) + L-citrulline zwitterion + phosphate ⇌ L-ornithinium(1+) + carbamoyl phosphate(2-)  (intracellular)
   Genes: CJSA_0937

4. L-Glutamate:ammonia ligase (ADP-forming), EC 6.3.1.2
   H(+) + L-glutamine zwitterion + ADP + phosphate ⇌ NH4(+) + ATP + L-glutamate  (intracellular)
   Genes: CJSA_0663

5. (S)-1-pyrroline-5-carboxylate:NAD+ oxidoreductase, EC 1.5.1.-, 1.5.1.12
   2 H2O + (S)-1-pyrroline-5-carboxylate + NAD(+) ⇌ H(+) + NADH(2-) + L-glutamate  (intracellular)
   Genes: CJSA_1425

6. (S)-1-pyrroline-5-carboxylate:NADP+ oxidoreductase, EC 1.5.1.12
   2 H2O + (S)-1-pyrroline-5-carboxylate + NADP(+) ⇌ H(+) + NADPH + L-glutamate  (intracellular)
   Genes: CJSA_1425

7. L-erythro-4-hydroxyglutamate:2-oxoglutarate aminotransferase, EC 2.6.1.1, 2.6.1.23
   2-oxoglutarate + 4-hydroxy-L-glutamate(1-) ⇌ L-glutamate + D-4-hydroxy-2-oxoglutarate  (intracellular)
   Genes: CJSA_0718

8. D-Aspartate:2-oxoglutarate aminotransferase, EC 2.6.1.21
   4-hydroxy-L-glutamate(1-) + oxaloacetate ⇌ D-4-hydroxy-2-oxoglutarate + D-aspartate(1-)  (intracellular)
   Genes: CJSA_0718

9. L-Glutamate 5-semialdehyde:NAD+ oxidoreductase, EC 1.5.1.12
   H2O + L-glutamic 5-semialdehyde zwitterion + NAD(+) ⇌ 2 H(+) + NADH(2-) + L-glutamate  (intracellular)
   Genes: CJSA_1425

10. ATP:L-glutamate 5-phosphotransferase, EC 2.7.2.11
   ATP + L-glutamate ⇌ L-gamma-glutamyl phosphate(2-) + ADP  (intracellular)
   Genes: CJSA_0088

11. L-glutamate-5-semialdehyde:NADP+ 5-oxidoreductase (phosphorylating), EC 1.2.1.41
   H(+) + L-gamma-glutamyl phosphate(2-) + NADPH ⇌ L-glutamic 5-semialdehyde zwitterion + NADP(+) + phosphate  (intracellular)
   Genes: CJSA_0525

12. N-acetyl-L-glutamate-5-semialdehyde:NADP+ 5-oxidoreductase (phosphrylating), EC 1.2.1.38
   H(+) + N-acetyl-L-gamma-glutamyl phosphate(3-) + NADPH ⇌ 2-acetamido-5-oxopentanoate + NADP(+) + phosphate  (intracellular)
   Genes: CJSA_0201

13. L-Proline:NADP+ 5-oxidoreductase, EC 1.5.1.2
   2 H(+) + (S)-1-pyrroline-5-carboxylate + NADPH ⇌ L-proline + NADP(+)  (intracellular)
   Genes: CJSA_1018 or CJSA_1425

14. trans-4-Hydroxy-L-proline:NADP+ 5-oxidoreductase, EC 1.5.1.12, 1.5.1.2
   H(+) + H(+) + NADPH + 1-pyrroline-3-hydroxy-5-carboxylate ⇌ NADP(+) + trans-4-hydroxy-L-proline zwitterion  (intracellular)
   Genes: CJSA_1018

15. trans-4-Hydroxy-L-proline:NAD+ 5-oxidoreductase, EC 1.5.1.12, 1.5.1.2
   H(+) + H(+) + NADH(2-) + 1-pyrroline-3-hydroxy-5-carboxylate ⇌ NAD(+) + trans-4-hydroxy-L-proline zwitterion  (intracellular)
   Genes: CJSA_1018

16. trans-4-Hydroxy-L-proline:(acceptor) oxidoreductase, EC 1.5.-.-, 1.5.1.12, 1.5.99.8
   H(+) + FADH2 + 1-pyrroline-3-hydroxy-5-carboxylate ⇌ trans-4-hydroxy-L-proline zwitterion + FAD  (intracellular)
   Genes: CJSA_1018

17. L-Proline:NAD+ 5-oxidoreductase, EC 1.5.1.2, 1.5.99.8
   H(+) + H(+) + NADH(2-) + (S)-1-pyrroline-5-carboxylate ⇌ L-proline + NAD(+)  (intracellular)
   Genes: CJSA_1018 or CJSA_1425

18. L-1-Pyrroline-3-hydroxy-5-carboxylate:NAD+ oxidoreductase, EC 1.5.1.-, 1.5.1.12
   2 H2O + NAD(+) + 1-pyrroline-3-hydroxy-5-carboxylate ⇌ H(+) + NADH(2-) + 4-hydroxy-L-glutamate(1-)  (intracellular)
   Genes: CJSA_1425

19. L-1-Pyrroline-3-hydroxy-5-carboxylate:NADP+ oxidoreductase, EC 1.5.1.12
   2 H2O + NADP(+) + 1-pyrroline-3-hydroxy-5-carboxylate ⇌ H(+) + 4-hydroxy-L-glutamate(1-) + NADPH  (intracellular)
   Genes: CJSA_1425

20. L-erythro-4-Hydroxyglutamate:NAD+ oxidoreductase, EC 1.5.1.12, 1.5.99.8
   H2O + L-4-hydroxyglutamate semialdehyde + NAD(+) ⇌ 2 H(+) + NADH(2-) + 4-hydroxy-L-glutamate(1-)  (intracellular)
   Genes: CJSA_1425

21. L-glutamate:NAD+ oxidoreductase (deaminating), EC 1.4.1.2, 1.4.1.3, 1.4.1.4
   H2O + NAD(+) + L-glutamate ⇌ H(+) + NADH(2-) + NH4(+) + 2-oxoglutarate  (intracellular)
   Genes: CJSA_0009 or CJSA_0718

22. L-Glutamate:NADP+ oxidoreductase (deaminating), EC 1.4.1.13, 1.4.1.2, 1.4.1.3, 1.4.1.4
   H2O + NADP(+) + L-glutamate ⇌ H(+) + NH4(+) + 2-oxoglutarate + NADPH  (intracellular)
   Genes: CJSA_0009 or CJSA_0718

23. N-Carbamoylputrescine amidohydrolase, EC 3.5.1.53
   2 H(+) + N-carbamoylputrescinium(1+) + H2O ⇌ putrescine + CO(2) + NH4(+)  (intracellular)
   Genes: CJSA_0892

24. L-arginine carboxy-lyase (agmatine-forming), EC 4.1.1.19
   H(+) + L-argininium(1+) ⇌ CO(2) + agmatinium(2+)  (intracellular)
   Genes: CJSA_0720

25. carboxyspermidine carboxy-lyase (spermidine-forming), EC 4.1.1.-, 4.1.1.96
   H(+) + carboxyspermidine ⇌ spermidine(3+) + CO(2)  (intracellular)
   Genes: CJSA_1436

26. carboxynorspermidine carboxy-lyase (norspermidine-forming), EC 4.1.1.-, 4.1.1.96
   H(+) + carboxynorspermidine ⇌ CO(2) + bis(3-azaniumylpropyl)azanium  (intracellular)
   Genes: CJSA_1436

27. Spermidine:(acceptor) oxidoreductase, EC 1.5.99.6
   AH2 + propane-1,3-diamine + 4-ammoniobutanal ⇌ spermidine(3+) + H2O + an oxidized electron acceptor  (intracellular)
   Genes: CJSA_1098

28. L-proline:(acceptor) oxidoreductase, EC 1.5.99.8
   H(+) + AH2 + (S)-1-pyrroline-5-carboxylate ⇌ L-proline + an oxidized electron acceptor  (intracellular)
   Genes: CJSA_1425 or CJSA_1018

29. spermidine:(acceptor) oxidoreductase, EC 1.5.3.14, 1.5.99.6
   hydrogen peroxide + propane-1,3-diamine + 4-ammoniobutanal ⇌ spermidine(3+) + H2O + dioxygen  (intracellular)
   Genes: CJSA_1098

30. L-Glutamine amidohydrolase, EC 1.4.1.13, 1.4.7.1, 3.5.1.2, 3.5.1.38, 4.3.3.6, 6.3.5.4, 6.3.5.5
   H2O + L-glutamine zwitterion ⇌ NH4(+) + L-glutamate  (intracellular)
   Genes: CJSA_0663

31. ATP:N-acetyl-L-glutamate 5-phosphotransferase, EC 2.7.2.8
   ATP + N-acetyl-L-glutamate(2-) ⇌ N-acetyl-L-gamma-glutamyl phosphate(3-) + ADP  (intracellular)
   Genes: CJSA_0203

Genes: CJSA_0630, CJSA_0876, CJSA_0663, CJSA_1425, CJSA_0937, CJSA_0203, CJSA_0201, CJSA_1018, CJSA_0718, CJSA_0720, CJSA_0892, CJSA_0088, CJSA_0525, CJSA_1098, CJSA_1436, CJSA_0009

Subsystem: Arginine and proline metabolism